One subsystem of Path2Models BMID000000141092, a genome-scale metabolic model of Escherichia coli (strain UTI89 / UPEC): 24 reactions and 49 genes.
The model assigns no subsystems; reactions are grouped by the KEGG pathway of their KEGG reaction, so a group may be only a fragment of its pathway. Arrows are two-way because the pipeline did not curate directions.

1. pyruvate:pyruvate acetaldehydetransferase (decarboxylating), EC 2.2.1.6, 4.1.3.18
   H(+) + 2 pyruvate <=> CO(2) + 2-acetyllactate  (intracellular)
   Genes: UTI89_C0085 or UTI89_C0086 or UTI89_C4226 or UTI89_C4227 or UTI89_C4324 or UTI89_C4325 or MetaCyc_GHPQ_84_MONOMER or MetaCyc_GHPQ_85_MONOMER or MetaCyc_GHPQ_4188_MONOMER or MetaCyc_GHPQ_4189_MONOMER or MetaCyc_GHPQ_4283_MONOMER or MetaCyc_GHPQ_4284_MONOMER

2. 2,3-Dihydroxy-3-methylbutanoate:NADP+ oxidoreductase (isomerizing), EC 1.1.1.86
   H(+) + 2-acetyllactate + NADPH <=> NADP(+) + 2,3-dihydroxy-3-methylbutanoate  (intracellular)
   Genes: UTI89_C4330 or MetaCyc_GHPQ_4289_MONOMER

3. 2,3-Dihydroxy-3-methylbutanoate hydro-lyase, EC 4.2.1.9
   2,3-dihydroxy-3-methylbutanoate <=> H2O + 3-methyl-2-oxobutanoate  (intracellular)
   Genes: UTI89_C4327 or MetaCyc_GHPQ_4286_MONOMER

4. L-Valine:2-oxoglutarate aminotransferase, EC 2.6.1.42, 2.6.1.6
   3-methyl-2-oxobutanoate + L-glutamate <=> L-valine zwitterion + 2-oxoglutarate  (intracellular)
   Genes: UTI89_C4326 or UTI89_C2572 or UTI89_C4114 or MetaCyc_GHPQ_4285_MONOMER

5. 5,10-Methylenetetrahydrofolate:3-methyl-2-oxobutanoate hydroxymethyltransferase, EC 2.1.2.11
   (6R)-5,10-methylenetetrahydrofolate + H2O + 3-methyl-2-oxobutanoate <=> (6S)-5,6,7,8-tetrahydrofolate + 2-dehydropantoate  (intracellular)
   Genes: UTI89_C0148 or MetaCyc_GHPQ_147_MONOMER

6. (R)-Pantoate:NADP+ 2-oxidoreductase, EC 1.1.1.169
   H(+) + NADPH + 2-dehydropantoate <=> NADP(+) + (R)-pantoate  (intracellular)
   Genes: UTI89_C0448 or MetaCyc_GHPQ_443_MONOMER

7. 5,6-Dihydrouracil:NADP+ oxidoreductase, EC 1.3.1.1, 1.3.1.2
   H(+) + uracil + NADPH <=> NADP(+) + 5,6-dihydrouracil  (intracellular)
   Genes: MetaCyc_GHPQ_2402_MONOMER

8. 5,6-Dihydrouracil amidohydrolase, EC 3.5.2.2
   H2O + 5,6-dihydrouracil <=> H(+) + N-carbamoyl-beta-alaninate  (intracellular)
   Genes: UTI89_C3258 or MetaCyc_GHPQ_3233_MONOMER

9. N-Carbamoyl-beta-alanine amidohydrolase, EC 3.5.1.6
   2 H(+) + H2O + N-carbamoyl-beta-alaninate <=> CO(2) + beta-alanine zwitterion + NH4(+)  (intracellular)

10. (R)-Pantoate:beta-alanine ligase (AMP-forming), EC 6.3.2.1
   H(+) + diphosphate(3-) + AMP + (R)-pantothenate <=> beta-alanine zwitterion + ATP + (R)-pantoate  (intracellular)
   Genes: UTI89_C0147 or MetaCyc_GHPQ_146_MONOMER

11. L-aspartate 1-carboxy-lyase (beta-alanine-forming), EC 4.1.1.11, 4.1.1.15
   H(+) + L-aspartate(1-) <=> CO(2) + beta-alanine zwitterion  (intracellular)
   Genes: UTI89_C1707 or UTI89_C4049 or UTI89_C0144 or MetaCyc_GHPQ_143_MONOMER

12. Pantothenate amidohydrolase, EC 3.5.1.22
   H2O + (R)-pantothenate <=> beta-alanine zwitterion + (R)-pantoate  (intracellular)
   Genes: UTI89_C0147

13. N-[(R)-4'-Phosphopantothenoyl]-L-cysteine carboxy-lyase, EC 4.1.1.36
   H(+) + N-[(R)-4-phosphonatopantothenoyl]-L-cysteinate <=> CO(2) + D-pantetheine 4'-phosphate  (intracellular)
   Genes: UTI89_C4183 or MetaCyc_GHPQ_4145_MONOMER

14. [Acyl-carrier-protein] 4'-pantetheine-phosphohydrolase, EC 3.1.4.14
   H2O + holo-[acyl-carrier protein] <=> apo-[acyl-carrier protein] + D-pantetheine 4'-phosphate  (intracellular)
   Genes: UTI89_C0426 or MetaCyc_GHPQ_421_MONOMER or MetaCyc_GHPQ_1621_MONOMER

15. CoA:apo-[acyl-carrier-protein] pantetheinephosphotransferase, EC 2.7.8.-, 2.7.8.7
   CoA + apo-[acyl-carrier protein] <=> adenosine 3',5'-bisphosphate + holo-[acyl-carrier protein]  (intracellular)
   Genes: UTI89_C2884 or UTI89_C2223 or UTI89_C3991 or MetaCyc_GHPQ_2865_MONOMER or MetaCyc_GHPQ_3954_MONOMER

16. ATP:pantothenate 4'-phosphotransferase, EC 2.7.1.33, 2.7.1.34
   H(+) + D-pantetheine 4'-phosphate + ADP <=> pantetheine + ATP  (intracellular)
   Genes: UTI89_C3802

17. ATP:pantetheine-4'-phosphate adenylyltransferase, EC 2.7.7.3
   H(+) + ATP + D-pantetheine 4'-phosphate <=> diphosphate(3-) + 3'-dephospho-CoA(2-)  (intracellular)
   Genes: UTI89_C4177 or MetaCyc_GHPQ_4139_MONOMER

18. ATP:dephospho-CoA 3'-phosphotransferase, EC 2.7.1.24
   H(+) + CoA + ADP <=> ATP + 3'-dephospho-CoA(2-)  (intracellular)
   Genes: UTI89_C0111 or MetaCyc_GHPQ_110_MONOMER

19. Dephospho-CoA nucleotidohydrolase, EC 3.6.1.9
   H2O + 3'-dephospho-CoA(2-) <=> 2 H(+) + AMP + D-pantetheine 4'-phosphate  (intracellular)
   Genes: UTI89_C4177

20. (R)-4'-Phosphopantothenate:L-cysteine ligase, EC 6.3.2.5
   H(+) + diphosphate(3-) + AMP + N-[(R)-4-phosphonatopantothenoyl]-L-cysteinate <=> ATP + (R)-4'-phosphopantothenate + L-cysteine zwitterion  (intracellular)
   Genes: UTI89_C4183

21. (R)-4'-Phosphopantothenate:L-cysteine ligase, EC 6.3.2.5
   (R)-4'-phosphopantothenate + L-cysteine zwitterion + CTP(3-) <=> H(+) + diphosphate(3-) + CMP + N-[(R)-4-phosphonatopantothenoyl]-L-cysteinate  (intracellular)
   Genes: UTI89_C4183 or MetaCyc_GHPQ_4145_MONOMER

22. ATP:pantothenate 4'-phosphotransferase, EC 2.7.1.33
   H(+) + N-[(R)-4-phosphonatopantothenoyl]-L-cysteinate + ADP <=> ATP + N-[(R)-pantothenoyl]-L-cysteinate  (intracellular)
   Genes: UTI89_C3802

23. ATP:pantothenate 4'-phosphotransferase, EC 2.7.1.33
   H(+) + (R)-4'-phosphopantothenate + ADP <=> ATP + (R)-pantothenate  (intracellular)
   Genes: UTI89_C3802 or MetaCyc_GHPQ_3769_MONOMER

24. 5,6-Dihydrouracil:NAD+ oxidoreductase, EC 1.3.1.1
   H(+) + NADH(2-) + uracil <=> 5,6-dihydrouracil + NAD(+)  (intracellular)
   Genes: MetaCyc_GHPQ_2402_MONOMER

Genes: UTI89_C3258, MetaCyc_GHPQ_3233_MONOMER, UTI89_C4326, UTI89_C2572, UTI89_C4114, MetaCyc_GHPQ_4285_MONOMER, UTI89_C4327, MetaCyc_GHPQ_4286_MONOMER, UTI89_C0085, UTI89_C0086, UTI89_C4226, UTI89_C4227, UTI89_C4324, UTI89_C4325, MetaCyc_GHPQ_84_MONOMER, MetaCyc_GHPQ_85_MONOMER, MetaCyc_GHPQ_4188_MONOMER, MetaCyc_GHPQ_4189_MONOMER, MetaCyc_GHPQ_4283_MONOMER, MetaCyc_GHPQ_4284_MONOMER, UTI89_C0147, MetaCyc_GHPQ_146_MONOMER, UTI89_C1707, UTI89_C4049, UTI89_C0144, MetaCyc_GHPQ_143_MONOMER, UTI89_C0111, MetaCyc_GHPQ_110_MONOMER, UTI89_C2884, UTI89_C2223, UTI89_C3991, MetaCyc_GHPQ_2865_MONOMER, MetaCyc_GHPQ_3954_MONOMER, UTI89_C0426, MetaCyc_GHPQ_421_MONOMER, MetaCyc_GHPQ_1621_MONOMER, UTI89_C3802, UTI89_C4183, MetaCyc_GHPQ_4145_MONOMER, MetaCyc_GHPQ_3769_MONOMER, UTI89_C0448, MetaCyc_GHPQ_443_MONOMER, UTI89_C0148, MetaCyc_GHPQ_147_MONOMER, UTI89_C4330, MetaCyc_GHPQ_4289_MONOMER, UTI89_C4177, MetaCyc_GHPQ_4139_MONOMER, MetaCyc_GHPQ_2402_MONOMER

Subsystem: Pantothenate and CoA biosynthesis